2015_03_02_model (marichards/methanococcus): Ubiquinone and other terpenoid-quinone biosynthesis
Organism: an organism or community that the file does not name
14 reactions and 8 genes.
The model file names no subsystems; reactions are grouped by the subsystem or pathway that their identifiers have in BiGG, VMH, KEGG or MetaCyc, so a group may be only a fragment of its pathway.

1. L-Tyrosine:2-oxoglutarate aminotransferase, EC 2.6.1.1, 2.6.1.9, 2.6.1.5, 2.6.1.57
   2-Oxoglutarate + L-Tyrosine <=> L-Glutamate + p-hydroxyphenylpyruvate  (cytosol)
   Genes: mmp1072 or (mmp1216 and mmp1527)

2. chorismate pyruvate-lyase (4-hydroxybenzoate-forming), EC 4.1.3.40
   Chorismate => Pyruvate + 4-Hydroxybenzoate  (cytosol)
   Genes: mmp0543

3. Hydroxybenzoate octaprenyltransferase, EC 2.5.1.-
   4-Hydroxybenzoate + Farnesylfarnesylgeraniol => PPi + 3-Octaprenyl-4-hydroxybenzoate  (cytosol)

4. Octaprenyl-hydroxybenzoate decarboxylase, EC 4.1.1.-
   H + 3-Octaprenyl-4-hydroxybenzoate => CO2 + 2-Octaprenylphenol  (cytosol)
   Genes: mmp1288 and mmp1552

5. O-succinylbenzoate-CoA synthase, EC 4.2.1.-, 4.2.1.113
   H2O + Succinylbenzoate <=> SHCHC  (cytosol)

6. rxn03397_c0, EC 2.1.1.-
   S-Adenosyl-L-methionine + 2-Octaprenyl-6-methoxy-1_4-benzoquinone => H + S-Adenosyl-homocysteine + 2-Octaprenyl-3-methyl-6-methoxy-1_4-benzoquinone  (cytosol)
   Genes: mmp0497

7. 2-Octaprenyl-3-methyl-6-methoxy-1,4-benzoquinone ,NADPH2:oxygen, EC 1.14.13.-
   NADPH + O2 + 2-Octaprenyl-3-methyl-6-methoxy-1_4-benzoquinone => H2O + NADP + 2-Octaprenyl-3-methyl-5-hydroxy-6-methoxy-1_4-benzoquinone  (cytosol)
   Genes: mmp0388

8. 2-octaprenyl-6-hydroxyphenol methylase, EC 2.1.1.64
   S-Adenosyl-L-methionine + 2-Octaprenyl-6-hydroxyphenol => H + S-Adenosyl-homocysteine + 2-Octaprenyl-6-methoxyphenol  (cytosol)

9. O-Succinylbenzoate:CoA ligase (AMP-forming), EC 6.2.1.26
   H + CoA + ATP + Succinylbenzoate <=> PPi + AMP + Succinylbenzoyl-CoA  (cytosol)

10. rxn05024, EC 4.1.3.36
   H + Succinylbenzoyl-CoA => H2O + 1_4-Dihydroxy-2-naphthoyl-CoA  (cytosol)

11. rxn05023, EC 3.1.2.-
   H2O + 1_4-Dihydroxy-2-naphthoyl-CoA => H + CoA + 1-4-Dihydroxy-2-naphthoate  (cytosol)

12. Chorismate hydroxymutase, EC 5.4.4.2, 5.4.99.6
   Chorismate <=> Isochorismate  (cytosol)

13. 2-succinyl-5-enolpyruvyl-6-hydroxy-3-cyclohexene-1-carboxylate, EC 2.2.1.9
   H + 2-Oxoglutarate + Isochorismate => CO2 + 2-Succinyl-5-enolpyruvyl-6-hydroxy-3-cyclohexene-1-carboxylate  (cytosol)

14. 2-succinyl-6-hydroxy-2,4-cyclohexadiene-1-carboxylate synthase, EC 4.2.99.20
   2-Succinyl-5-enolpyruvyl-6-hydroxy-3-cyclohexene-1-carboxylate => Pyruvate + SHCHC  (cytosol)